oleate beta-oxidation in an organism or community that the file does not name
Subsystem of BL (cumbof/muODE), a genome-scale metabolic model of an organism or community that the file does not name. It holds 33 reactions and 4 genes.

- ATP + CoA + Butyrate -> PPi + H+ + AMP + Butyryl-CoA in the cytosol. Butanoate:CoA ligase (AMP-forming) (EC 6.2.1.2, 6.2.1.3), encoded by CP001095_1_1054 or CP001095_1_1631 or CP001095_1_425 or CP001095_1_607.
- ATP + CoA + Palmitate -> PPi + H+ + AMP + Palmitoyl-CoA in the cytosol. Palmitate:CoA ligase (AMP-forming) (EC 6.2.1.2, 6.2.1.3), encoded by CP001095_1_1054 or CP001095_1_1631 or CP001095_1_425 or CP001095_1_607.
- ATP + CoA + fa1 -> PPi + AMP + fa1coa in the cytosol. FACOAL140(ISO) (EC 6.2.1.2, 6.2.1.3), encoded by CP001095_1_1054 or CP001095_1_1631 or CP001095_1_425 or CP001095_1_607.
- ATP + CoA + fa4 -> PPi + AMP + fa4coa in the cytosol. FACOAL150(anteiso) (EC 6.2.1.2, 6.2.1.3), encoded by CP001095_1_1054 or CP001095_1_1631 or CP001095_1_425 or CP001095_1_607.
- ATP + CoA + fa3 -> PPi + AMP + fa3coa in the cytosol. FACOAL150(ISO) (EC 6.2.1.2, 6.2.1.3), encoded by CP001095_1_1054 or CP001095_1_1631 or CP001095_1_425 or CP001095_1_607.
- ATP + CoA + fa6 -> PPi + AMP + fa6coa in the cytosol. FACOAL160(ISO) (EC 6.2.1.2, 6.2.1.3), encoded by CP001095_1_1054 or CP001095_1_1631 or CP001095_1_425 or CP001095_1_607.
- ATP + CoA + fa12 -> PPi + AMP + fa12coa in the cytosol. FACOAL170(anteiso) (EC 6.2.1.2, 6.2.1.3), encoded by CP001095_1_1054 or CP001095_1_1631 or CP001095_1_425 or CP001095_1_607.
- ATP + CoA + fa11 -> PPi + AMP + fa11coa in the cytosol. FACOAL170(ISO) (EC 6.2.1.2, 6.2.1.3), encoded by CP001095_1_1054 or CP001095_1_1631 or CP001095_1_425 or CP001095_1_607.
- ATP + CoA + Myristic acid -> PPi + H+ + AMP + Myristoyl-CoA in the cytosol. acyl-coenzyme A ligase (EC 6.2.1.2, 6.2.1.3), encoded by CP001095_1_1054 or CP001095_1_1631 or CP001095_1_425 or CP001095_1_607.
- ATP [cytosol] + CoA [cytosol] + H+ [extracellular space] + Decanoate [extracellular space] -> PPi [cytosol] + 2 H+ [cytosol] + AMP [cytosol] + Decanoyl-CoA [cytosol]. fatty-acid-CoA ligase (decanoate transport via vectoral Co-A coupling) (EC 6.2.1.2, 6.2.1.3), encoded by CP001095_1_1054 or CP001095_1_1631 or CP001095_1_425 or CP001095_1_607.
- ATP [cytosol] + CoA [cytosol] + H+ [extracellular space] + ddca [extracellular space] -> PPi [cytosol] + 2 H+ [cytosol] + AMP [cytosol] + Lauroyl-CoA [cytosol]. fatty-acid-CoA ligase (dodecanoate transport via vectoral Co-A coupling) (EC 6.2.1.2, 6.2.1.3), encoded by CP001095_1_1054 or CP001095_1_1631 or CP001095_1_425 or CP001095_1_607.
- ATP [cytosol] + CoA [cytosol] + H+ [extracellular space] + Myristic acid [extracellular space] -> PPi [cytosol] + 2 H+ [cytosol] + AMP [cytosol] + Myristoyl-CoA [cytosol]. fatty-acid-CoA ligase (tetradecanoate transport via vectoral Co-A coupling) (EC 6.2.1.2, 6.2.1.3), encoded by CP001095_1_1054 or CP001095_1_1631 or CP001095_1_425 or CP001095_1_607.
- ATP [cytosol] + CoA [cytosol] + H+ [extracellular space] + tetradecenoate [extracellular space] -> PPi [cytosol] + H+ [cytosol] + AMP [cytosol] + Tetradecenoyl-CoA [cytosol]. fatty-acid-CoA ligase (tetradecenoate transport via vectoral Co-A coupling) (EC 6.2.1.2, 6.2.1.3), encoded by CP001095_1_1054 or CP001095_1_1631 or CP001095_1_425 or CP001095_1_607.
- ATP [cytosol] + CoA [cytosol] + H+ [extracellular space] + Palmitate [extracellular space] -> PPi [cytosol] + 2 H+ [cytosol] + AMP [cytosol] + Palmitoyl-CoA [cytosol]. fatty-acid-CoA ligase (hexadecanoate transport via vectoral Co-A coupling) (EC 6.2.1.2, 6.2.1.3), encoded by CP001095_1_1054 or CP001095_1_1631 or CP001095_1_425 or CP001095_1_607.
- ATP [cytosol] + CoA [cytosol] + H+ [extracellular space] + hexadecenoate [extracellular space] -> PPi [cytosol] + H+ [cytosol] + AMP [cytosol] + Hexadecenoyl-CoA [cytosol]. fatty-acid-CoA ligase (hexadecenoate transport via vectoral Co-A coupling) (EC 6.2.1.2, 6.2.1.3), encoded by CP001095_1_1054 or CP001095_1_1631 or CP001095_1_425 or CP001095_1_607.
- ATP [cytosol] + CoA [cytosol] + H+ [extracellular space] + ocdca [extracellular space] -> PPi [cytosol] + 2 H+ [cytosol] + AMP [cytosol] + strcoa [cytosol]. fatty-acid-CoA ligase (octadecanoate transport via vectoral Co-A coupling) (EC 6.2.1.2, 6.2.1.3), encoded by CP001095_1_1054 or CP001095_1_1631 or CP001095_1_425 or CP001095_1_607.
- ATP [cytosol] + CoA [cytosol] + H+ [extracellular space] + octadecenoate [extracellular space] -> PPi [cytosol] + H+ [cytosol] + AMP [cytosol] + Octadecenoyl-CoA [cytosol]. fatty-acid-CoA ligase (octadecenoate transport via vectoral Co-A coupling) (EC 6.2.1.2, 6.2.1.3), encoded by CP001095_1_1054 or CP001095_1_1631 or CP001095_1_425 or CP001095_1_607.
- ATP [cytosol] + CoA [cytosol] + H+ [extracellular space] + Hexanoate [extracellular space] -> PPi [cytosol] + 2 H+ [cytosol] + AMP [cytosol] + Hexanoyl-CoA [cytosol]. fatty-acid-CoA ligase (hexanoate transport via vectoral Co-A coupling) (EC 6.2.1.2, 6.2.1.3), encoded by CP001095_1_1054 or CP001095_1_1631 or CP001095_1_425 or CP001095_1_607.
- ATP [cytosol] + CoA [cytosol] + H+ [extracellular space] + octanoate [extracellular space] -> PPi [cytosol] + 2 H+ [cytosol] + AMP [cytosol] + Octanoyl-CoA [cytosol]. fatty-acid-CoA ligase (octanoate transport via vectoral Co-A coupling) (EC 6.2.1.2, 6.2.1.3), encoded by CP001095_1_1054 or CP001095_1_1631 or CP001095_1_425 or CP001095_1_607.
- ATP + CoA + octanoate -> PPi + H+ + AMP + Octanoyl-CoA in the cytosol. octanoyl-CoA ligase (EC 6.2.1.2, 6.2.1.3), encoded by CP001095_1_1054 or CP001095_1_1631 or CP001095_1_425 or CP001095_1_607.
- ATP + CoA + octadecynoate -> PPi + AMP + Octadecynoyl-CoA in the cytosol. fatty-acid--CoA ligase (octadecynoate) (EC 6.2.1.2, 6.2.1.3), encoded by CP001095_1_1054 or CP001095_1_1631 or CP001095_1_425 or CP001095_1_607.
- ATP + CoA + ocdca -> PPi + H+ + AMP + strcoa in the cytosol. acyl-coenzyme A ligase (EC 6.2.1.2, 6.2.1.3), encoded by CP001095_1_1054 or CP001095_1_1631 or CP001095_1_425 or CP001095_1_607.
- ATP + CoA + ddca -> PPi + H+ + AMP + Lauroyl-CoA in the cytosol. acyl-coenzyme A ligase (EC 6.2.1.2, 6.2.1.3), encoded by CP001095_1_1054 or CP001095_1_1631 or CP001095_1_425 or CP001095_1_607.
- ATP + CoA + Decanoate -> PPi + H+ + AMP + Decanoyl-CoA in the cytosol. fatty-acid--CoA ligase (decanoate), peroxisomal (EC 6.2.1.2, 6.2.1.3), encoded by CP001095_1_1054 or CP001095_1_1631 or CP001095_1_425 or CP001095_1_607.
- ATP + CoA + Fatty acid (Iso-C16:1) <-> PPi + H+ + AMP + Iso-C16:1 CoA in the cytosol. fatty-acid--CoA ligase (Iso-C16:1) (EC 6.2.1.2, 6.2.1.3), encoded by CP001095_1_1054 or CP001095_1_1631 or CP001095_1_425 or CP001095_1_607.
- ATP + CoA + Fatty acid (Anteiso-C17:1) <-> PPi + H+ + AMP + Anteiso-C17:1 CoA in the cytosol. fatty-acid--CoA ligase (anteiso-C17:1) (EC 6.2.1.2, 6.2.1.3), encoded by CP001095_1_1054 or CP001095_1_1631 or CP001095_1_425 or CP001095_1_607.
- ATP + CoA + Fatty acid (Iso-C17:1) <-> PPi + H+ + AMP + Iso-C17:1 CoA in the cytosol. fatty-acid--CoA ligase (Iso-C17:1) (EC 6.2.1.2, 6.2.1.3), encoded by CP001095_1_1054 or CP001095_1_1631 or CP001095_1_425 or CP001095_1_607.
- ATP + CoA + fa1 -> PPi + AMP + Iso-C14:0 CoA in the cytosol. fatty-acid--CoA ligase (Iso-C14:0) (EC 6.2.1.2, 6.2.1.3), encoded by CP001095_1_1054 or CP001095_1_1631 or CP001095_1_425 or CP001095_1_607.
- ATP + CoA + fa4 -> PPi + AMP + Anteiso-C15:0 CoA in the cytosol. fatty-acid--CoA ligase (anteiso-C15:0) (EC 6.2.1.2, 6.2.1.3), encoded by CP001095_1_1054 or CP001095_1_1631 or CP001095_1_425 or CP001095_1_607.
- ATP + CoA + fa3 -> PPi + AMP + Iso-C15:0 CoA in the cytosol. fatty-acid--CoA ligase (Iso-C15:0) (EC 6.2.1.2, 6.2.1.3), encoded by CP001095_1_1054 or CP001095_1_1631 or CP001095_1_425 or CP001095_1_607.
- ATP + CoA + fa6 -> PPi + AMP + Iso-C16:0 CoA in the cytosol. fatty-acid--CoA ligase (Iso-C16:0) (EC 6.2.1.2, 6.2.1.3), encoded by CP001095_1_1054 or CP001095_1_1631 or CP001095_1_425 or CP001095_1_607.
- ATP + CoA + fa11 -> PPi + AMP + Iso-C17:0 CoA in the cytosol. fatty-acid--CoA ligase (Iso-C17:0) (EC 6.2.1.2, 6.2.1.3), encoded by CP001095_1_1054 or CP001095_1_1631 or CP001095_1_425 or CP001095_1_607.
- ATP + CoA + Oleate -> PPi + H+ + AMP + cis-octadec-9-enoyl-coa in the cytosol. acyl coa transferase (c18:1(c9)) (EC 6.2.1.2, 6.2.1.3), encoded by CP001095_1_1054 or CP001095_1_1631 or CP001095_1_425 or CP001095_1_607.

Genes: CP001095_1_1054, CP001095_1_1631, CP001095_1_425, CP001095_1_607